AGORA2 Streptococcus agalactiae GB00864: Purine synthesis
Organism: Streptococcus agalactiae GB00864
11 reactions and 11 genes.

reaction | equation | compartment | EC | gene rule | PMID
adenylsuccinate lyase | N6-(1,2-Dicarboxyethyl)-AMP <=> AMP + Fumarate | cytosol | 4.3.2.2 | (WP_000572890.1 or SAG0340_RS114235) or (SAG0340_RS114235 or WP_000572890.1) | -
adenylosuccinate lyase | (S)-2-[5-Amino-1-(5-phospho-D-ribosyl)imidazole-4-carboxamido]succinate <=> 5-Amino-1-(5-Phospho-D-ribosyl)imidazole-4-carboxamide + Fumarate | cytosol | 4.3.2.2 | (SAG0340_RS114235 or WP_000572890.1) or (SAG0340_RS114235 or WP_000572890.1) | -
Phosphoribosylaminoimidazolecarboxamide Formyltransferase | 10-Formyltetrahydrofolate + 5-Amino-1-(5-Phospho-D-ribosyl)imidazole-4-carboxamide <=> 5-Formamido-1-(5-phospho-D-ribosyl)imidazole-4-carboxamide + 5,6,7,8-Tetrahydrofolate | cytosol | 2.1.2.3 | 1154931.3.1375_12.peg | -
IMP Cyclohydrolase | Water + IMP <=> 5-Formamido-1-(5-phospho-D-ribosyl)imidazole-4-carboxamide | cytosol | 2.1.2.3, 3.5.4.10 | 1154931.3.1375_12.peg | -
Glutamine Phosphoribosyldiphosphate Amidotransferase | L-glutamine + Water + 5-Phospho-alpha-D-ribose 1-diphosphate => L-glutamate + Diphosphate + 5-Phospho-beta-D-ribosylamine | cytosol | 2.4.2.14 | 1154931.3.1379.peg | -
phosphoribosylglycinamide synthetase | ATP + Glycine + 5-Phospho-beta-D-ribosylamine => ADP + N1-(5-Phospho-D-ribosyl)glycinamide + proton + hydrogenphosphate | cytosol | 6.3.4.13 | 1154931.3.1362.peg | -
phosphoribosylglycinamide formyltransferase, irreversible | 10-Formyltetrahydrofolate + N1-(5-Phospho-D-ribosyl)glycinamide => N2-Formyl-N1-(5-phospho-D-ribosyl)glycinamide + proton + 5,6,7,8-Tetrahydrofolate | cytosol | 2.1.2.2 | 1154931.3.1377_3.peg | -
Phosphoribosylformylglycinamidine Synthase | ATP + N2-Formyl-N1-(5-phospho-D-ribosyl)glycinamide + L-glutamine + Water => ADP + 2-(Formamido)-N1-(5-phospho-D-ribosyl)acetamidine + L-glutamate + proton + hydrogenphosphate | cytosol | 6.3.5.3 | 1154931.3.1380_5_6.peg or 1154931.3.1380_5_6.peg | -
phosphoribosylaminoimidazole synthase | ATP + 2-(Formamido)-N1-(5-phospho-D-ribosyl)acetamidine => ADP + 5-amino-1-(5-phospho-D-ribosyl)imidazole + 2 proton + hydrogenphosphate | cytosol | 6.3.3.1 | 1154931.3.1378_8.peg | -
Phosphoribosylaminoimidazole carboxylase | 5-amino-1-(5-phospho-D-ribosyl)imidazole + ATP + Bicarbonate => 5-amino-1-(5-phospho-D-ribosyl)imidazole-4-carboxylate + ADP + proton + hydrogenphosphate | cytosol | 4.1.1.21 | 1154931.3.1360_15.peg or 1154931.3.1361_22.peg | -
phosphoribosylaminoimidazolesuccinocarboxamide synthase | 5-amino-1-(5-phospho-D-ribosyl)imidazole-4-carboxylate + L-aspartate + ATP => (S)-2-[5-Amino-1-(5-phospho-D-ribosyl)imidazole-4-carboxamido]succinate + ADP + proton + hydrogenphosphate | cytosol | 6.3.2.6 | 1154931.3.1381_10.peg | -